AGORA2 Salmonella enterica subsp enterica serovar Montevideo str 366867: Folate metabolism
Organism: Salmonella enterica subsp enterica serovar Montevideo str 366867
28 reactions and 29 genes.

- chorismate + L-glutamine → 4-amino-4-deoxychorismate + L-glutamate in the cytosol. 4-amino-4-deoxychorismate synthase (EC 2.6.1.85), encoded by 858314.3.3871_22.peg or 858314.3.812_21.peg. MetaNetX MNXR30623.
- 4-amino-4-deoxychorismate → 4-Aminobenzoate + H+ + Pyruvate in the cytosol. 4-aminobenzoate synthase (EC 4.1.3.38), encoded by 858314.3.2403.peg. MetaNetX MNXR467.
- 2-Amino-4-hydroxy-6-hydroxymethyl-7,8-dihydropteridine + 4-Aminobenzoate → Dihydropteroate + H2O in the cytosol. dihydropteroate synthase (EC 2.5.1.15), encoded by (WP_000764711.1 or SEEM867_RS18145) or WP_000445189.1. MetaNetX MNXR1587.
- ATP + Dihydropteroate + L-glutamate → ADP + 7,8-Dihydrofolate + H+ + phosphate in the cytosol. dihydrofolate synthase (EC 6.3.2.12), encoded by 858314.3.625_11_19.peg. MetaNetX MNXR32670.
- 7,8-Dihydrofolate + NADP+ ⇌ Folate + NADPH in the cytosol. dihydrofolate reductase (EC 1.5.1.3), encoded by SEEM867_RS16500 or WP_000624379.1. MetaNetX MNXR2269.
- 7,8-Dihydrofolate + H+ + NADPH ⇌ NADP+ + 5,6,7,8-Tetrahydrofolate in the cytosol. Dihydrofolate Reductase (EC 1.5.1.3), encoded by 858314.3.3398_12.peg. Rhea 15012; KEGG R00939; MetaNetX MNXR97401.
- 5-formyltetrahydrofolate(2-) + L-glutamate ⇌ H+ + N-Formyl-L-glutamate + 5,6,7,8-Tetrahydrofolate in the cytosol. 5-Formyltetrahydrofolate:L-glutamate N-formiminotransferase, encoded by WP_001285165.1 or SEEM867_RS21585.
- ATP + L-glutamate + 5,6,7,8-Tetrahydrofolate → ADP + H+ + phosphate + Tetrahydrofolyl-[Glu](2) in the cytosol. TetrahydrofolateL-glutamate gamma-ligase (ADP-forming) (EC 6.3.2.17), encoded by 858314.3.625_11_19.peg. MetaNetX MNXR82872.
- 5-Formiminotetrahydrofolate + L-glutamate ⇌ N-Formimidoyl-L-glutamate + H+ + 5,6,7,8-Tetrahydrofolate in the cytosol. Glutamate formiminotransferase (EC 2.1.2.5) @ Glutamate formyltransferase, encoded by SEEM867_RS21585 or WP_001285165.1. MetaNetX MNXR32839.
- Glycine + NAD+ + 5,6,7,8-Tetrahydrofolate → CO2 + 5,10-Methylenetetrahydrofolate + NADH + Ammonium in the cytosol. Glycine Cleavage System (EC 2.1.2.10), encoded by WP_000972971.1 or (WP_001028588.1 or SEEM867_RS13565). MetaNetX MNXR83036.
- 5-Methyltetrahydrofolate + NADP+ ⇌ 2 H+ + 5,10-Methylenetetrahydrofolate + NADPH in the cytosol. methylenetetrahydrofolate reductase NADPH2 (EC 1.5.1.20), encoded by SEEM867_RS17395 or WP_000007507.1. MetaNetX MNXR3645.
- 5,10-Methylenetetrahydrofolate + NADP+ ⇌ 5,10-Methenyltetrahydrofolate + NADPH in the cytosol. Methylenetetrahydrofolate Dehydrogenase (NADP) (EC 1.5.1.5), encoded by SEEM867_RS02320 and SEEM867_RS02320. Rhea 22815; KEGG R01220; MetaNetX MNXR101749.
- 5-formyltetrahydrofolate(2-) + H+ ⇌ H2O + 5,10-Methenyltetrahydrofolate in the cytosol. aminomethyltransferase, encoded by SEEM867_RS13565 or WP_001028588.1. MetaNetX MNXR2272.
- H2O + 5,10-Methenyltetrahydrofolate ⇌ 10-Formyltetrahydrofolate + H+ in the cytosol. Methenyltetrahydrofolate Cyclohydrolase (EC 3.5.4.9), encoded by SEEM867_RS02320 and SEEM867_RS02320. Rhea 23703; KEGG R01655; MetaNetX MNXR101748.
- 10-Formyltetrahydrofolate + ATP + 4 L-glutamate → 10-formyltetrahydrofolate-[Glu](5) + ADP + 3 H2O + H+ + phosphate in the cytosol. Folylpolyglutamate Synthetase (10Fthf) (EC 6.3.2.17), encoded by SEEM867_RS03080 and SEEM867_RS03080. MetaNetX MNXR81305.
- 10-Formyltetrahydrofolate + H2O → Formate + H+ + 5,6,7,8-Tetrahydrofolate in the cytosol. formyltetrahydrofolate deformylase (EC 3.5.1.10), encoded by WP_001191156.1 or SEEM867_RS08545. MetaNetX MNXR2317.
- N2-Formyl-N1-(5-phospho-D-ribosyl)glycinamide + 2 H+ + 5,6,7,8-Tetrahydrofolate ⇌ N1-(5-Phospho-D-ribosyl)glycinamide + H2O + 5,10-Methenyltetrahydrofolate in the cytosol. rxn03005, encoded by WP_001028588.1 or SEEM867_RS13565.
- 2-Amino-4-hydroxy-6-hydroxymethyl-7,8-dihydropteridine diphosphate + 4-Aminobenzoate → Dihydropteroate + Diphosphate in the cytosol. dihydropteroate synthase (EC 2.5.1.15), encoded by 858314.3.3744.peg. MetaNetX MNXR69004.
- meso-2,6-Diaminoheptanedioate + H2O + NADP+ ⇌ H+ + L-2-Amino-6-oxopimelate + NADPH + Ammonium in the cytosol. Meso-diaminopimelate D-dehydrogenase (EC 1.4.1.16), encoded by 858314.3.1537.peg. MetaNetX MNXR93769.
- 7,8-dihydroneopterin 3-triphosphate(4-) + H2O → Dihydroneopterin monophosphate + H+ + Diphosphate in the cytosol. Dihydroneopterin triphosphate pyrophosphatase (EC 3.6.1.-), no gene assigned. MetaNetX MNXR1717.
- Dihydroneopterin monophosphate + H2O → Dihydroneopterin + phosphate in the cytosol. Dihydroneopterin monophosphate dephosphorylase (EC 3.6.1.-), no gene assigned. MetaNetX MNXR1716.
- Dihydroneopterin → 2-Amino-4-hydroxy-6-hydroxymethyl-7,8-dihydropteridine + glycolaldehyde in the cytosol. dihydroneopterin aldolase (EC 4.1.2.25), encoded by 858314.3.1747_7.peg. MetaNetX MNXR1567.
- 2-Amino-4-hydroxy-6-hydroxymethyl-7,8-dihydropteridine + ATP → 2-Amino-4-hydroxy-6-hydroxymethyl-7,8-dihydropteridine diphosphate + AMP + H+ in the cytosol. 2-amino-4-hydroxy-6-hydroxymethyldihydropteridine diphosphokinase (EC 2.7.6.3), encoded by 858314.3.3509.peg. MetaNetX MNXR55638.
- 5-formyltetrahydrofolate(2-) + ATP → ADP + 5,10-Methenyltetrahydrofolate + phosphate in the cytosol. 5-Formethyltetrahydrofolate Cyclo-Ligase (EC 6.3.3.2), encoded by (WP_001528060.1 or SEEM867_RS07690) or WP_001263752.1. Rhea 10491; KEGG R02301; MetaNetX MNXR99668.
- GTP + H2O → Formamidopyrimidine nucleoside triphosphate in the cytosol. GTP 7, 8-8, 9-Dihydrolase (EC 3.5.4.16), encoded by SEEM867_RS20750. MetaNetX MNXR2834.
- Formamidopyrimidine nucleoside triphosphate + H2O → 2,5-Diaminopyrimidine nucleoside triphosphate + Formate + H+ in the cytosol. Formamidopyrimidine Nucleoside Triphosphate 7, 8-8, 9-Dihydrolase (EC 3.5.4.16), encoded by SEEM867_RS20750. MetaNetX MNXR85297.
- 2,5-Diaminopyrimidine nucleoside triphosphate → 2,5-Diamino-6-(5-triphosphoryl-3,4-trihydroxy-2-oxopentyl)- amino-4-oxopyrimidine in the cytosol. GTP 7, 8-8, 9-Dihydrolase (EC 3.5.4.16), encoded by SEEM867_RS20750. MetaNetX MNXR74388.
- 7,8-dihydroneopterin 3-triphosphate(4-) + H2O → 2,5-Diamino-6-(5-triphosphoryl-3,4-trihydroxy-2-oxopentyl)- amino-4-oxopyrimidine in the cytosol. 2-Amino-4-Hydroxy-6- (Erythro-1, 2, 3-Trihydroxypropyl) Dihydropteridine Triphosphate 7, 8-8, 9-Dihydrolase (EC 3.5.4.16), encoded by SEEM867_RS20750. MetaNetX MNXR74304.

Genes: WP_001285165.1, SEEM867_RS21585, 858314.3.2403.peg, 858314.3.3871_22.peg, 858314.3.812_21.peg, 858314.3.1537.peg, SEEM867_RS16500, WP_000624379.1, 858314.3.3398_12.peg, 858314.3.625_11_19.peg, 858314.3.1747_7.peg, WP_000764711.1, SEEM867_RS18145, WP_000445189.1, 858314.3.3744.peg, SEEM867_RS13565, WP_001028588.1, SEEM867_RS03080, WP_001528060.1, SEEM867_RS07690, WP_001263752.1, WP_001191156.1, SEEM867_RS08545, WP_000972971.1, 858314.3.3509.peg, SEEM867_RS17395, WP_000007507.1, SEEM867_RS02320, SEEM867_RS20750